Lactobacillus fermentum strain LAC FRN-92 (Tjmoutinho/Lactobacillus): Amino sugar and nucleotide sugar metabolism
Organism: Limosilactobacillus fermentum
8 reactions and 8 genes.
The model file names no subsystems; reactions are grouped by the subsystem or pathway that their identifiers have in BiGG, VMH, KEGG or MetaCyc, so a group may be only a fragment of its pathway.

1. UDP-N-acetylmuramate:NADP+ oxidoreductase (rxn02285_c), EC 1.1.1.158, 1.3.1.98
   NADP + UDP-MurNAc ⇌ NADPH + H+ + UDP-N-acetylglucosamine enolpyruvate  (cytosol)
   Genes: 1613_._136_._peg_._1583

2. Phosphoenolpyruvate:UDP-N-acetyl-D-glucosamine 1-carboxyvinyl-transferase (rxn00461_c), EC 2.5.1.7
   UDP-N-acetylglucosamine + Phosphoenolpyruvate ⇌ Phosphate + UDP-N-acetylglucosamine enolpyruvate  (cytosol)
   Genes: 1613_._136_._peg_._264 or 1613_._136_._peg_._751

3. Acetyl-CoA:D-glucosamine-1-phosphate N-acetyltransferase (rxn03638_c), EC 2.3.1.157
   Acetyl-CoA + D-Glucosamine1-phosphate → CoA + H+ + N-Acetyl-D-glucosamine1-phosphate  (cytosol)
   Genes: 1613_._136_._peg_._759 and 1613_._136_._peg_._759

4. UTP:N-acetyl-alpha-D-glucosamine-1-phosphate uridylyltransferase (rxn00293_c), EC 2.7.7.23
   UTP + N-Acetyl-D-glucosamine1-phosphate ⇌ PPi + UDP-N-acetylglucosamine  (cytosol)
   Genes: 1613_._136_._peg_._759 and 1613_._136_._peg_._759

5. UDP-N-acetyl-D-glucosamine 4-epimerase (rxn00295_c), EC 5.1.3.2, 5.1.3.7
   UDP-N-acetylglucosamine ⇌ UDP-N-acetyl-D-galactosamine  (cytosol)
   Genes: 1613_._136_._peg_._1372 or 1613_._136_._peg_._72

6. UDP-N-acetyl-D-glucosamine 2-epimerase (rxn00297_c), EC 5.1.3.14
   UDP-N-acetylglucosamine → UDP-N-acetyl-D-mannosamine  (cytosol)

7. ATP:D-galacturonate 1-phosphotransferase (rxn01455_c), EC 2.7.1.44
   ATP + D-Galacturonate ⇌ ADP + H+ + D-Galacturonate 1-phosphate  (cytosol)
   Genes: 1613_._136_._peg_._389

8. D-Glucosamine 1-phosphate 1,6-phosphomutase (rxn01485_c), EC 5.4.2.10
   D-Glucosamine1-phosphate ⇌ D-Glucosamine phosphate  (cytosol)
   Genes: 1613_._136_._peg_._1580

Genes: 1613_._136_._peg_._1372, 1613_._136_._peg_._72, 1613_._136_._peg_._1583, 1613_._136_._peg_._264, 1613_._136_._peg_._751, 1613_._136_._peg_._759, 1613_._136_._peg_._389, 1613_._136_._peg_._1580